Glycolysis / Gluconeogenesis in Anaeromyxobacter dehalogenans
Subsystem of Anaeromyxobacter dehalogenans 2CP-C (ModelSEED/ProjectNotebooks), a genome-scale metabolic model of Anaeromyxobacter dehalogenans. It holds 17 reactions and 24 genes.
The model file names no subsystems; reactions are grouped by the subsystem or pathway that their identifiers have in BiGG, VMH, KEGG or MetaCyc, so a group may be only a fragment of its pathway.

1. alpha-D-Glucose 1-phosphate 1,6-phosphomutase, EC 5.4.2.2, 5.4.2.5
   Glucose-1-phosphate ⇌ D-glucose-6-phosphate  (cytosol)
   Genes: GAP

2. alpha-D-Glucose 6-phosphate ketol-isomerase, EC 5.1.3.15, 5.3.1.9
   D-glucose-6-phosphate ⇌ beta-D-Glucose 6-phosphate  (cytosol)
   Genes: peg_3071

3. beta-D-Glucose 6-phosphate ketol-isomerase, EC 5.3.1.9
   beta-D-Glucose 6-phosphate ⇌ D-fructose-6-phosphate  (cytosol)
   Genes: peg_3071

4. ATP:D-glucose 6-phosphotransferase, EC 2.7.1.1, 2.7.1.2
   ATP + beta-D-Glucose ⇌ beta-D-Glucose 6-phosphate + ADP  (cytosol)
   Genes: peg_160

5. D-Glyceraldehyde-3-phosphate:NAD+ oxidoreductase(phosphorylating), EC 1.2.1.12, 1.2.1.59
   Glyceraldehyde3-phosphate + Phosphate + NAD ⇌ 1,3-Bisphospho-D-glycerate + NADH  (cytosol)
   Genes: peg_1525

6. ATP:3-phospho-D-glycerate 1-phosphotransferase, EC 2.7.2.3
   ATP + 3-Phosphoglycerate + H+ ⇌ 1,3-Bisphospho-D-glycerate + ADP  (cytosol)
   Genes: peg_1526

7. Ethanol:NAD+ oxidoreductase, EC 1.1.1.1, 1.1.1.71
   NAD + Ethanol ⇌ H+ + NADH + Acetaldehyde  (cytosol)
   Genes: peg_1158 or peg_742 or peg_2527 or peg_2835

8. Acetaldehyde:NAD+ oxidoreductase, EC 1.2.1.3, 1.2.1.5
   NAD + H2O + Acetaldehyde → 2 H+ + NADH + Acetate  (cytosol)
   Genes: peg_1139

9. Acetate:CoA ligase (AMP-forming), EC 6.2.1.1
   ATP + H+ + Acetate + CoA ⇌ Acetyl-CoA + PPi + AMP  (cytosol)
   Genes: peg_3385 or peg_2039 or peg_2611

10. acetyl-CoA:enzyme N6-(dihydrolipoyl)lysine S-acetyltransferase, EC 2.3.1.12
   Acetyl-CoA + Dihydrolipoamide ⇌ CoA + S-Acetyldihydrolipoamide  (cytosol)
   Genes: peg_167 or peg_2123 or peg_258

11. 2-(alpha-Hydroxyethyl)thiamine diphosphate:lipoamide, EC 1.2.4.1
   2-Hydroxyethyl-ThPP + Lipoamide ⇌ TPP + S-Acetyldihydrolipoamide  (cytosol)
   Genes: peg_2122

12. pyruvate:thiamin diphosphate acetaldehydetransferase, EC 1.2.4.1, 2.2.1.6, 4.1.1.1
   Pyruvate + TPP + H+ → 2-Hydroxyethyl-ThPP + CO2  (cytosol)
   Genes: peg_2122 or peg_1971 or peg_1970

13. GTP:oxaloacetate carboxy-lyase (transphosphorylating), EC 4.1.1.32
   GTP + Oxaloacetate + H+ → GDP + Phosphoenolpyruvate + CO2  (cytosol)
   Genes: peg_3664

14. ATP:pyruvate O2-phosphotransferase, EC 2.7.1.40
   Pyruvate + ATP ⇌ Phosphoenolpyruvate + ADP  (cytosol)
   Genes: peg_4220

15. 2-Phospho-D-glycerate hydro-lyase, EC 4.2.1.11
   2-Phospho-D-glycerate ⇌ Phosphoenolpyruvate + H2O  (cytosol)
   Genes: peg_1637

16. D-Glyceraldehyde-3-phosphate ketol-isomerase, EC 5.3.1.1
   Glyceraldehyde3-phosphate ⇌ Glycerone-phosphate  (cytosol)
   Genes: peg_1527

17. 2-Phospho-D-glycerate 2,3-phosphomutase, EC 5.4.2.1, 5.4.2.11, 5.4.2.12
   2-Phospho-D-glycerate ⇌ 3-Phosphoglycerate  (cytosol)
   Genes: peg_234

Genes: GAP, peg_1525, peg_167, peg_2123, peg_258, peg_1158, peg_742, peg_2527, peg_2835, peg_3664, peg_1139, peg_1527, peg_4220, peg_3385, peg_2039, peg_2611, peg_2122, peg_3071, peg_1637, peg_1971, peg_1970, peg_1526, peg_234, peg_160